Model Exported from COBRA Toolbox (jensenlab/BacterAI): Amino sugar and nucleotide sugar metabolism
Organism: an organism or community that the file does not name
8 reactions and 8 genes.
The model file names no subsystems; reactions are grouped by the subsystem or pathway that their identifiers have in BiGG, VMH, KEGG or MetaCyc, so a group may be only a fragment of its pathway.

1. N-Acetyl-D-glucosamine-6-phosphate amidohydrolase, EC 3.5.1.25
   H2O + N-Acetyl-D-glucosamine 6-phosphate => Acetate + D-Glucosamine phosphate  (cytosol)
   Genes: SMU_435

2. D-Glucosamine-6-phosphate ketol-isomerase(deaminating), EC 3.5.99.6
   H2O + D-Glucosamine phosphate => Ammonium + D-fructose-6-phosphate  (cytosol)
   Genes: SMU_636

3. D-Glucosamine 1-phosphate 1,6-phosphomutase, EC 5.4.2.10
   D-Glucosamine phosphate <=> D-Glucosamine1-phosphate  (cytosol)
   Genes: SMU_1426c

4. Acetyl-CoA:D-glucosamine-1-phosphate N-acetyltransferase, EC 2.3.1.157
   Acetyl-CoA + D-Glucosamine1-phosphate => CoA + H+ + N-Acetyl-D-glucosamine1-phosphate  (cytosol)
   Genes: SMU_1635

5. UTP:N-acetyl-alpha-D-glucosamine-1-phosphate uridylyltransferase, EC 2.7.7.23
   UTP + N-Acetyl-D-glucosamine1-phosphate => PPi + UDP-N-acetylglucosamine  (cytosol)
   Genes: SMU_1635

6. UDP-N-acetyl-D-glucosamine 2-epimerase, EC 5.1.3.14
   UDP-N-acetylglucosamine <=> UDP-N-acetyl-D-mannosamine  (cytosol)
   Genes: SMU_1437

7. Phosphoenolpyruvate:UDP-N-acetyl-D-glucosamine, EC 2.5.1.7
   UDP-N-acetylglucosamine + Phosphoenolpyruvate => Phosphate + UDP-N-acetylglucosamine enolpyruvate  (cytosol)
   Genes: SMU_1525 or SMU_1572

8. UDP-N-acetylmuramate:NADP+ oxidoreductase, EC 1.3.1.98
   NADPH + H+ + UDP-N-acetylglucosamine enolpyruvate => NADP + UDP-MurNAc  (cytosol)
   Genes: SMU_972

Genes: SMU_1635, SMU_1437, SMU_1525, SMU_1572, SMU_636, SMU_1426c, SMU_972, SMU_435